Glycolysis / Gluconeogenesis in an organism or community that the file does not name
Subsystem of SRR9205931.asm1 (Gibbons-Lab/2021_microbiome_course_data), a genome-scale metabolic model of an organism or community that the file does not name. It holds 30 reactions and 45 genes.
The model file names no subsystems; reactions are grouped by the subsystem or pathway that their identifiers have in BiGG, VMH, KEGG or MetaCyc, so a group may be only a fragment of its pathway.

- Ethanol + NADP+ ⇌ Acetaldehyde + H+ + NADPH in the cytosol. Alcohol dehydrogenase (ethanol, NADP) (EC 1.1.1.1, 1.1.1.184, 1.1.1.2, 1.1.1.21, 1.1.1.71), encoded by k141_15_10 or k141_15_12 or k141_69_8.
- D-Glycerate 2-phosphate ⇌ H2O + Phosphoenolpyruvate in the cytosol. Enolase (EC 4.2.1.11), encoded by k141_27_3.
- ADP + H+ + Phosphoenolpyruvate → ATP + Pyruvate in the cytosol. Pyruvate kinase (EC 2.7.1.40), encoded by k141_14_281 or k141_74_97.
- L-Lactate + NAD+ ⇌ H+ + NADH + Pyruvate in the cytosol. L-lactate dehydrogenase (EC 1.1.1.27), encoded by k141_64_41.
- CoA + NAD+ + Pyruvate → Acetyl-CoA + CO2 + NADH in the cytosol. Pyruvate dehydrogenase (EC 1.2.1.51, 1.2.4.1, 1.8.1.4, 2.3.1.12), encoded by k141_10_36 or k141_20_35.
- CoA + 2 Oxidized ferredoxin + Pyruvate → Acetyl-CoA + CO2 + 2 Reduced ferredoxin + H+ in the cytosol. Pyruvate-ferredoxin oxidoreductase (EC 1.2.7.1, 1.2.7.11), encoded by k141_42_26 or (k141_42_26 and k141_56_271 and k141_56_273 and k141_56_275).
- D-Glucose 1-phosphate + H2O → D-Glucose + Phosphate in the cytosol. Glucose-1-phosphatase (EC 3.1.3.10), encoded by k141_74_90.
- D-Glucose (glc__bD_c) ⇌ D-Glucose (glc__D_c) in the cytosol. Aldose 1-epimerase (glucose), encoded by k141_14_232 or k141_39_165.
- Alpha D-glucose ⇌ D-Glucose in the cytosol. GalMr_2, encoded by k141_42_65.
- ATP + D-Glucose → ADP + D-Glucose 6-phosphate + H+ in the cytosol. Hexokinase (D-glucose:ATP) (EC 2.7.1.1, 2.7.1.2), encoded by k141_19_54 or k141_25_255 or k141_34_99.
- D-Glucose 6-phosphate + H2O → D-Glucose + Phosphate in the cytosol. Glucose-6-phosphate phosphatase (EC 3.1.3.58, 3.1.3.9), encoded by k141_73_146.
- D-Glucose 6-phosphate ⇌ D-Fructose 6-phosphate in the cytosol. Glucose-6-phosphate isomerase (EC 5.3.1.9), encoded by k141_68_32.
- D-Fructose 6-phosphate ⇌ Dihydroxyacetone + Glyceraldehyde 3-phosphate in the cytosol. Fructose 6-phosphate aldolase (EC 4.1.2), encoded by k141_20_128.
- D-Fructose 1,6-bisphosphate ⇌ Dihydroxyacetone phosphate + Glyceraldehyde 3-phosphate in the cytosol. Fructose-bisphosphate aldolase (EC 4.1.2.13), encoded by k141_36_4 or k141_43_51.
- Dihydroxyacetone phosphate ⇌ Glyceraldehyde 3-phosphate in the cytosol. Triose-phosphate isomerase (EC 5.3.1.1), encoded by k141_43_31 or k141_47_45.
- Glyceraldehyde 3-phosphate + NAD+ + Phosphate ⇌ 3-Phospho-D-glyceroyl phosphate + H+ + NADH in the cytosol. Glyceraldehyde-3-phosphate dehydrogenase (EC 1.2.1.12, 1.2.1.59), encoded by k141_73_92.
- 3-Phospho-D-glycerate + ATP ⇌ 3-Phospho-D-glyceroyl phosphate + ADP in the cytosol. Phosphoglycerate kinase (EC 2.7.2.3), encoded by k141_43_31.
- Beta D glucose 6 phosphate ⇌ D-Fructose 6-phosphate in the cytosol. Glucose 6 phosphate isomerase (EC 5.3.1.9), encoded by k141_68_32.
- ATP + D-Fructose 6-phosphate → ADP + D-Fructose 1,6-bisphosphate + H+ in the cytosol. Phosphofructokinase (EC 2.7.1.11), encoded by k141_56_257 or k141_68_69 or k141_74_95.
- D-Fructose 1,6-bisphosphate + H2O → D-Fructose 6-phosphate + Phosphate in the cytosol. Fructose-bisphosphatase (EC 3.1.3.11), encoded by k141_14_109 or k141_61_6 or k141_74_90.
- Alpha-D-glucose 6 phosphate ⇌ D-Fructose 6-phosphate in the cytosol. Glucose-6-phosphateisomerase,glycosome, encoded by k141_68_32.
- D-Glucose 1-phosphate + H2O → D-Glucose + Phosphate in the periplasm. Glucose-1-phosphatase (EC 3.1.3.10), encoded by k141_40_73.
- Dihydrolipolprotein H2S2X + NAD+ → H+ + Lipoylprotein S2X + NADH in the cytosol. Glycine-cleavage complex (EC 1.8.1.4), encoded by k141_10_36 or k141_20_35 or (k141_10_36 and k141_14_90 and k141_39_182).
- ATP + D-Glucose 1-phosphate + H+ → ADPglucose + Diphosphate in the cytosol. Glucose-1-phosphate adenylyltransferase (EC 2.7.7.27), encoded by k141_32_14.
- ATP + Alpha D-glucose → ADP + Alpha-D-glucose 6 phosphate + H+ in the cytosol. Glucokinase/hexokinase (glc-A), encoded by k141_19_54 or k141_25_255.
- D-Glucose 1-phosphate ⇌ Alpha-D-glucose 6 phosphate in the cytosol. Phosphoglucomutase (EC 5.4.2.2, 5.4.2.5), encoded by k141_20_41.
- GTP + Oxaloacetate → CO2 + GDP + Phosphoenolpyruvate in the cytosol. Phosphoenolpyruvate carboxykinase (GTP) (EC 4.1.1.32), encoded by k141_14_228.
- D-Glycerate 2-phosphate ⇌ 3-Phospho-D-glycerate in the cytosol. Phosphoglycerate mutase (EC 5.4.2.1, 5.4.2.11, 5.4.2.12), encoded by k141_18_40 or k141_36_5 or k141_74_200.
- Glycogen C6H10O5 → Branching glycogen in the cytosol. 1,4-alpha-glucan branching enzyme (glycogen -> bglycogen) (EC 2.4.1.18), encoded by k141_39_74 or k141_43_54.
- Branching glycogen → Glycogen C6H10O5 in the cytosol. Glycogen debranching enzyme (bglycogen -> glycogen) (EC 2.4.1.18), encoded by k141_36_9 or k141_43_54.

Genes: k141_15_10, k141_15_12, k141_69_8, k141_27_3, k141_20_128, k141_36_4, k141_43_51, k141_14_109, k141_61_6, k141_74_90, k141_40_73, k141_68_32, k141_73_146, k141_14_232, k141_39_165, k141_73_92, k141_10_36, k141_20_35, k141_14_90, k141_39_182, k141_39_74, k141_43_54, k141_36_9, k141_32_14, k141_19_54, k141_25_255, k141_42_65, k141_34_99, k141_64_41, k141_14_228, k141_56_257, k141_68_69, k141_74_95, k141_20_41, k141_43_31, k141_18_40, k141_36_5, k141_74_200, k141_42_26, k141_56_271, k141_56_273, k141_56_275, k141_14_281, k141_74_97, k141_47_45